# Metabolic pathways - Enterobacteriaceae bacterium bta3-1 (part 1 of 9)
KEGG pathway ebb01100
Organism: Enterobacteriaceae bacterium bta3-1 (Prokaryotes > Bacteria > Enterobacteria > unclassified Enterobacteriaceae)
Derived from the reference map by orthology, which does not show that the pathway is active here.
Only part of this genome's gene assignments is listed here.
Class: Pathway map

Fatty acid biosynthesis, elongation (module M00083, complete in this genome)
1) Acetyl-[acyl-carrier protein] + Malonyl-[acyl-carrier protein] <=> Acetoacetyl-[acp]. Acetyl-[acyl-carrier protein] + Malonyl-[acyl-carrier protein] <=> Acetoacetyl-[acp] + CO2 + Acyl-carrier protein (R04355, EC 2.3.1.179, 2.3.1.41). Catalysed by 3-oxoacyl-[acyl-carrier-protein] synthase I: F652_1975; 3-oxoacyl-[acyl-carrier-protein] synthase II: F652_1636.
2) Acetoacetyl-[acp] <=> (3R)-3-Hydroxybutanoyl-[acyl-carrier protein]. Reaction R04533.
3) (3R)-3-Hydroxybutanoyl-[acyl-carrier protein] <=> But-2-enoyl-[acyl-carrier protein]. (3R)-3-Hydroxybutanoyl-[acyl-carrier protein] <=> But-2-enoyl-[acyl-carrier protein] + H2O (R04428, EC 4.2.1.59). Catalysed by 3-hydroxyacyl-[acyl-carrier protein] dehydratase / trans-2-decenoyl-[acyl-carrier protein] isomerase: F652_740; 3-hydroxyacyl-[acyl-carrier-protein] dehydratase: F652_2467.
4) But-2-enoyl-[acyl-carrier protein] <=> Butyryl-[acp]. Butyryl-[acp] + NAD+ <=> But-2-enoyl-[acyl-carrier protein] + NADH + H+ (R04429, EC 1.3.1.9). Catalysed by enoyl-[acyl-carrier protein] reductase I: F652_1528. Alternatively: Butyryl-[acp] + NADP+ <=> But-2-enoyl-[acyl-carrier protein] + NADPH + H+ (R04430, EC 1.3.1.10). Catalysed by enoyl-[acyl-carrier protein] reductase I: F652_1528.
5) Butyryl-[acp] + Malonyl-[acyl-carrier protein] <=> 3-Oxohexanoyl-[acp]. Butyryl-[acp] + Malonyl-[acyl-carrier protein] <=> 3-Oxohexanoyl-[acp] + CO2 + Acyl-carrier protein (R04952, EC 2.3.1.179, 2.3.1.41). Catalysed by 3-oxoacyl-[acyl-carrier-protein] synthase I: F652_1975; 3-oxoacyl-[acyl-carrier-protein] synthase II: F652_1636.
6) 3-Oxohexanoyl-[acp] <=> (3R)-3-Hydroxyhexanoyl-[acyl-carrier protein]. Reaction R04953.
7) (3R)-3-Hydroxyhexanoyl-[acyl-carrier protein] <=> trans-Hex-2-enoyl-[acp]. (3R)-3-Hydroxyhexanoyl-[acyl-carrier protein] <=> trans-Hex-2-enoyl-[acp] + H2O (R04954, EC 4.2.1.59). Catalysed by 3-hydroxyacyl-[acyl-carrier protein] dehydratase / trans-2-decenoyl-[acyl-carrier protein] isomerase: F652_740; 3-hydroxyacyl-[acyl-carrier-protein] dehydratase: F652_2467.
8) trans-Hex-2-enoyl-[acp] <=> Hexanoyl-[acp]. Hexanoyl-[acp] + NAD+ <=> trans-Hex-2-enoyl-[acp] + NADH + H+ (R04955, EC 1.3.1.9). Catalysed by enoyl-[acyl-carrier protein] reductase I: F652_1528. Alternatively: Hexanoyl-[acp] + NADP+ <=> trans-Hex-2-enoyl-[acp] + NADPH + H+ (R04956, EC 1.3.1.10). Catalysed by enoyl-[acyl-carrier protein] reductase I: F652_1528.
9) Hexanoyl-[acp] + Malonyl-[acyl-carrier protein] <=> 3-Oxooctanoyl-[acp]. Hexanoyl-[acp] + Malonyl-[acyl-carrier protein] <=> 3-Oxooctanoyl-[acp] + CO2 + Acyl-carrier protein (R04957, EC 2.3.1.179, 2.3.1.41). Catalysed by 3-oxoacyl-[acyl-carrier-protein] synthase I: F652_1975; 3-oxoacyl-[acyl-carrier-protein] synthase II: F652_1636.
10) 3-Oxooctanoyl-[acp] <=> (3R)-3-Hydroxyoctanoyl-[acyl-carrier protein]. Reaction R04536.
11) (3R)-3-Hydroxyoctanoyl-[acyl-carrier protein] <=> trans-Oct-2-enoyl-[acp]. (3R)-3-Hydroxyoctanoyl-[acyl-carrier protein] <=> trans-Oct-2-enoyl-[acp] + H2O (R04537, EC 4.2.1.59). Catalysed by 3-hydroxyacyl-[acyl-carrier protein] dehydratase / trans-2-decenoyl-[acyl-carrier protein] isomerase: F652_740; 3-hydroxyacyl-[acyl-carrier-protein] dehydratase: F652_2467.
12) trans-Oct-2-enoyl-[acp] <=> Octanoyl-[acp]. Octanoyl-[acp] + NAD+ <=> trans-Oct-2-enoyl-[acp] + NADH + H+ (R04958, EC 1.3.1.9). Catalysed by enoyl-[acyl-carrier protein] reductase I: F652_1528. Alternatively: Octanoyl-[acp] + NADP+ <=> trans-Oct-2-enoyl-[acp] + NADPH + H+ (R04959, EC 1.3.1.10). Catalysed by enoyl-[acyl-carrier protein] reductase I: F652_1528.
13) Octanoyl-[acp] + Malonyl-[acyl-carrier protein] <=> 3-Oxodecanoyl-[acp]. Octanoyl-[acp] + Malonyl-[acyl-carrier protein] <=> 3-Oxodecanoyl-[acp] + CO2 + Acyl-carrier protein (R04960, EC 2.3.1.179, 2.3.1.41). Catalysed by 3-oxoacyl-[acyl-carrier-protein] synthase I: F652_1975; 3-oxoacyl-[acyl-carrier-protein] synthase II: F652_1636.
14) 3-Oxodecanoyl-[acp] <=> (3R)-3-Hydroxydecanoyl-[acyl-carrier protein]. Reaction R04534.
15) (3R)-3-Hydroxydecanoyl-[acyl-carrier protein] <=> trans-Dec-2-enoyl-[acp]. (3R)-3-Hydroxydecanoyl-[acyl-carrier protein] <=> trans-Dec-2-enoyl-[acp] + H2O (R04535, EC 4.2.1.59). Catalysed by 3-hydroxyacyl-[acyl-carrier protein] dehydratase / trans-2-decenoyl-[acyl-carrier protein] isomerase: F652_740; 3-hydroxyacyl-[acyl-carrier-protein] dehydratase: F652_2467.
16) trans-Dec-2-enoyl-[acp] <=> Decanoyl-[acp]. Decanoyl-[acp] + NAD+ <=> trans-Dec-2-enoyl-[acp] + NADH + H+ (R04961, EC 1.3.1.9). Catalysed by enoyl-[acyl-carrier protein] reductase I: F652_1528. Alternatively: Decanoyl-[acp] + NADP+ <=> trans-Dec-2-enoyl-[acp] + NADPH + H+ (R04962, EC 1.3.1.10). Catalysed by enoyl-[acyl-carrier protein] reductase I: F652_1528.
17) Decanoyl-[acp] + Malonyl-[acyl-carrier protein] <=> 3-Oxododecanoyl-[acp]. Decanoyl-[acp] + Malonyl-[acyl-carrier protein] <=> 3-Oxododecanoyl-[acp] + CO2 + Acyl-carrier protein (R04963, EC 2.3.1.179, 2.3.1.41). Catalysed by 3-oxoacyl-[acyl-carrier-protein] synthase I: F652_1975; 3-oxoacyl-[acyl-carrier-protein] synthase II: F652_1636.
18) 3-Oxododecanoyl-[acp] <=> (3R)-3-Hydroxydodecanoyl-[acyl-carrier protein]. Reaction R04964.
19) (3R)-3-Hydroxydodecanoyl-[acyl-carrier protein] <=> trans-Dodec-2-enoyl-[acp]. (3R)-3-Hydroxydodecanoyl-[acyl-carrier protein] <=> trans-Dodec-2-enoyl-[acp] + H2O (R04965, EC 4.2.1.59). Catalysed by 3-hydroxyacyl-[acyl-carrier protein] dehydratase / trans-2-decenoyl-[acyl-carrier protein] isomerase: F652_740; 3-hydroxyacyl-[acyl-carrier-protein] dehydratase: F652_2467.
20) trans-Dodec-2-enoyl-[acp] <=> Dodecanoyl-[acyl-carrier protein]. Dodecanoyl-[acyl-carrier protein] + NAD+ <=> trans-Dodec-2-enoyl-[acp] + NADH + H+ (R04724, EC 1.3.1.9). Catalysed by enoyl-[acyl-carrier protein] reductase I: F652_1528. Alternatively: Dodecanoyl-[acyl-carrier protein] + NADP+ <=> trans-Dodec-2-enoyl-[acp] + NADPH + H+ (R04725, EC 1.3.1.10). Catalysed by enoyl-[acyl-carrier protein] reductase I: F652_1528.
21) Dodecanoyl-[acyl-carrier protein] + Malonyl-[acyl-carrier protein] <=> 3-Oxotetradecanoyl-[acp]. Dodecanoyl-[acyl-carrier protein] + Malonyl-[acyl-carrier protein] <=> 3-Oxotetradecanoyl-[acp] + CO2 + Acyl-carrier protein (R04726, EC 2.3.1.179, 2.3.1.41). Catalysed by 3-oxoacyl-[acyl-carrier-protein] synthase I: F652_1975; 3-oxoacyl-[acyl-carrier-protein] synthase II: F652_1636.
22) 3-Oxotetradecanoyl-[acp] <=> (3R)-3-Hydroxytetradecanoyl-[acyl-carrier protein]. Reaction R04566.
23) (3R)-3-Hydroxytetradecanoyl-[acyl-carrier protein] <=> trans-Tetradec-2-enoyl-[acp]. (3R)-3-Hydroxytetradecanoyl-[acyl-carrier protein] <=> trans-Tetradec-2-enoyl-[acp] + H2O (R04568, EC 4.2.1.59). Catalysed by 3-hydroxyacyl-[acyl-carrier protein] dehydratase / trans-2-decenoyl-[acyl-carrier protein] isomerase: F652_740; 3-hydroxyacyl-[acyl-carrier-protein] dehydratase: F652_2467.
24) trans-Tetradec-2-enoyl-[acp] <=> Tetradecanoyl-[acp]. Tetradecanoyl-[acp] + NAD+ <=> trans-Tetradec-2-enoyl-[acp] + NADH + H+ (R04966, EC 1.3.1.9). Catalysed by enoyl-[acyl-carrier protein] reductase I: F652_1528. Alternatively: Tetradecanoyl-[acp] + NADP+ <=> trans-Tetradec-2-enoyl-[acp] + NADPH + H+ (R04967, EC 1.3.1.10). Catalysed by enoyl-[acyl-carrier protein] reductase I: F652_1528.
25) Tetradecanoyl-[acp] + Malonyl-[acyl-carrier protein] <=> 3-Oxohexadecanoyl-[acp]. Tetradecanoyl-[acp] + Malonyl-[acyl-carrier protein] <=> 3-Oxohexadecanoyl-[acp] + CO2 + Acyl-carrier protein (R04968, EC 2.3.1.179, 2.3.1.41). Catalysed by 3-oxoacyl-[acyl-carrier-protein] synthase I: F652_1975; 3-oxoacyl-[acyl-carrier-protein] synthase II: F652_1636.
26) 3-Oxohexadecanoyl-[acp] <=> (3R)-3-Hydroxypalmitoyl-[acyl-carrier protein]. Reaction R04543.
27) (3R)-3-Hydroxypalmitoyl-[acyl-carrier protein] <=> trans-Hexadec-2-enoyl-[acp]. (3R)-3-Hydroxypalmitoyl-[acyl-carrier protein] <=> trans-Hexadec-2-enoyl-[acp] + H2O (R04544, EC 4.2.1.59). Catalysed by 3-hydroxyacyl-[acyl-carrier protein] dehydratase / trans-2-decenoyl-[acyl-carrier protein] isomerase: F652_740; 3-hydroxyacyl-[acyl-carrier-protein] dehydratase: F652_2467.
28) trans-Hexadec-2-enoyl-[acp] <=> Hexadecanoyl-[acp]. Hexadecanoyl-[acp] + NAD+ <=> trans-Hexadec-2-enoyl-[acp] + NADH + H+ (R04969, EC 1.3.1.9). Catalysed by enoyl-[acyl-carrier protein] reductase I: F652_1528. Alternatively: Hexadecanoyl-[acp] + NADP+ <=> trans-Hexadec-2-enoyl-[acp] + NADPH + H+ (R04970, EC 1.3.1.10). Catalysed by enoyl-[acyl-carrier protein] reductase I: F652_1528.

beta-Oxidation (module M00087, complete in this genome)
1) Palmitoyl-CoA <=> trans-Hexadec-2-enoyl-CoA. Palmitoyl-CoA + FAD <=> trans-Hexadec-2-enoyl-CoA + FADH2 (R01279, EC 1.3.99.-). Catalysed by acyl-CoA dehydrogenase: F652_2432.
2) trans-Hexadec-2-enoyl-CoA <=> (S)-3-Hydroxyhexadecanoyl-CoA. (S)-3-Hydroxyhexadecanoyl-CoA <=> trans-Hexadec-2-enoyl-CoA + H2O (R04738, EC 4.2.1.17). Catalysed by enoyl-CoA hydratase: paaA (F652_223); 3-hydroxyacyl-CoA dehydrogenase / enoyl-CoA hydratase / 3-hydroxybutyryl-CoA epimerase: F652_1991; 3-hydroxyacyl-CoA dehydrogenase / enoyl-CoA hydratase / 3-hydroxybutyryl-CoA epimerase / enoyl-CoA isomerase: F652_3630.
3) (S)-3-Hydroxyhexadecanoyl-CoA <=> 3-Oxopalmitoyl-CoA. (S)-3-Hydroxyhexadecanoyl-CoA + NAD+ <=> 3-Oxopalmitoyl-CoA + NADH + H+ (R04737, EC 1.1.1.35). Catalysed by 3-hydroxyacyl-CoA dehydrogenase / enoyl-CoA hydratase / 3-hydroxybutyryl-CoA epimerase: F652_1991; 3-hydroxyacyl-CoA dehydrogenase / enoyl-CoA hydratase / 3-hydroxybutyryl-CoA epimerase / enoyl-CoA isomerase: F652_3630.
4) 3-Oxopalmitoyl-CoA <=> Tetradecanoyl-CoA + Acetyl-CoA. Reaction R03991.
5) Tetradecanoyl-CoA <=> trans-Tetradec-2-enoyl-CoA. Tetradecanoyl-CoA + FAD <=> trans-Tetradec-2-enoyl-CoA + FADH2 (R03990, EC 1.3.99.-). Catalysed by acyl-CoA dehydrogenase: F652_2432.
6) trans-Tetradec-2-enoyl-CoA <=> (S)-3-Hydroxytetradecanoyl-CoA. (S)-3-Hydroxytetradecanoyl-CoA <=> trans-Tetradec-2-enoyl-CoA + H2O (R04740, EC 4.2.1.17). Catalysed by enoyl-CoA hydratase: paaA; 3-hydroxyacyl-CoA dehydrogenase / enoyl-CoA hydratase / 3-hydroxybutyryl-CoA epimerase: F652_1991; 3-hydroxyacyl-CoA dehydrogenase / enoyl-CoA hydratase / 3-hydroxybutyryl-CoA epimerase / enoyl-CoA isomerase: F652_3630.
7) (S)-3-Hydroxytetradecanoyl-CoA <=> 3-Oxotetradecanoyl-CoA. (S)-3-Hydroxytetradecanoyl-CoA + NAD+ <=> 3-Oxotetradecanoyl-CoA + NADH (R04739, EC 1.1.1.35). Catalysed by 3-hydroxyacyl-CoA dehydrogenase / enoyl-CoA hydratase / 3-hydroxybutyryl-CoA epimerase: F652_1991; 3-hydroxyacyl-CoA dehydrogenase / enoyl-CoA hydratase / 3-hydroxybutyryl-CoA epimerase / enoyl-CoA isomerase: F652_3630.
8) 3-Oxotetradecanoyl-CoA <=> Lauroyl-CoA + Acetyl-CoA. Reaction R03858.
9) Lauroyl-CoA <=> 2-trans-Dodecenoyl-CoA. Lauroyl-CoA + FAD <=> 2-trans-Dodecenoyl-CoA + FADH2 (R03857, EC 1.3.99.-). Catalysed by acyl-CoA dehydrogenase: F652_2432.
10) 2-trans-Dodecenoyl-CoA <=> (S)-3-Hydroxydodecanoyl-CoA. (S)-3-Hydroxydodecanoyl-CoA <=> 2-trans-Dodecenoyl-CoA + H2O (R04170, EC 4.2.1.17). Catalysed by enoyl-CoA hydratase: paaA; 3-hydroxyacyl-CoA dehydrogenase / enoyl-CoA hydratase / 3-hydroxybutyryl-CoA epimerase: F652_1991; 3-hydroxyacyl-CoA dehydrogenase / enoyl-CoA hydratase / 3-hydroxybutyryl-CoA epimerase / enoyl-CoA isomerase: F652_3630.
11) (S)-3-Hydroxydodecanoyl-CoA <=> 3-Oxododecanoyl-CoA. (S)-3-Hydroxydodecanoyl-CoA + NAD+ <=> 3-Oxododecanoyl-CoA + NADH + H+ (R04741, EC 1.1.1.35). Catalysed by 3-hydroxyacyl-CoA dehydrogenase / enoyl-CoA hydratase / 3-hydroxybutyryl-CoA epimerase: F652_1991; 3-hydroxyacyl-CoA dehydrogenase / enoyl-CoA hydratase / 3-hydroxybutyryl-CoA epimerase / enoyl-CoA isomerase: F652_3630.
12) 3-Oxododecanoyl-CoA <=> Decanoyl-CoA + Acetyl-CoA. Reaction R04742.
13) Decanoyl-CoA <=> trans-Dec-2-enoyl-CoA. Decanoyl-CoA + FAD <=> trans-Dec-2-enoyl-CoA + FADH2 (R04754, EC 1.3.99.-). Catalysed by acyl-CoA dehydrogenase: F652_2432.
14) trans-Dec-2-enoyl-CoA <=> (S)-Hydroxydecanoyl-CoA. (S)-Hydroxydecanoyl-CoA <=> trans-Dec-2-enoyl-CoA + H2O (R04744, EC 4.2.1.17). Catalysed by enoyl-CoA hydratase: paaA; 3-hydroxyacyl-CoA dehydrogenase / enoyl-CoA hydratase / 3-hydroxybutyryl-CoA epimerase: F652_1991; 3-hydroxyacyl-CoA dehydrogenase / enoyl-CoA hydratase / 3-hydroxybutyryl-CoA epimerase / enoyl-CoA isomerase: F652_3630.
15) (S)-Hydroxydecanoyl-CoA <=> 3-Oxodecanoyl-CoA. Reaction R04743.
16) 3-Oxodecanoyl-CoA <=> Octanoyl-CoA + Acetyl-CoA. Reaction R03778.
17) Octanoyl-CoA <=> trans-Oct-2-enoyl-CoA. Octanoyl-CoA + FAD <=> trans-Oct-2-enoyl-CoA + FADH2 (R03777, EC 1.3.99.-). Catalysed by acyl-CoA dehydrogenase: F652_2432.
18) trans-Oct-2-enoyl-CoA <=> (S)-3-Hydroxyoctanoyl-CoA. (S)-3-Hydroxyoctanoyl-CoA <=> trans-Oct-2-enoyl-CoA + H2O (R04746, EC 4.2.1.17). Catalysed by enoyl-CoA hydratase: paaA; 3-hydroxyacyl-CoA dehydrogenase / enoyl-CoA hydratase / 3-hydroxybutyryl-CoA epimerase: F652_1991; 3-hydroxyacyl-CoA dehydrogenase / enoyl-CoA hydratase / 3-hydroxybutyryl-CoA epimerase / enoyl-CoA isomerase: F652_3630.
19) (S)-3-Hydroxyoctanoyl-CoA <=> 3-Oxooctanoyl-CoA. (S)-3-Hydroxyoctanoyl-CoA + NAD+ <=> 3-Oxooctanoyl-CoA + NADH + H+ (R04745, EC 1.1.1.35). Catalysed by 3-hydroxyacyl-CoA dehydrogenase / enoyl-CoA hydratase / 3-hydroxybutyryl-CoA epimerase: F652_1991; 3-hydroxyacyl-CoA dehydrogenase / enoyl-CoA hydratase / 3-hydroxybutyryl-CoA epimerase / enoyl-CoA isomerase: F652_3630.
20) 3-Oxooctanoyl-CoA <=> Hexanoyl-CoA + Acetyl-CoA. Reaction R04747.
21) Hexanoyl-CoA <=> trans-Hex-2-enoyl-CoA. Hexanoyl-CoA + FAD <=> trans-Hex-2-enoyl-CoA + FADH2 (R04751, EC 1.3.99.-). Catalysed by acyl-CoA dehydrogenase: F652_2432.
22) trans-Hex-2-enoyl-CoA <=> (S)-Hydroxyhexanoyl-CoA. (S)-Hydroxyhexanoyl-CoA <=> trans-Hex-2-enoyl-CoA + H2O (R04749, EC 4.2.1.17). Catalysed by enoyl-CoA hydratase: paaA; 3-hydroxyacyl-CoA dehydrogenase / enoyl-CoA hydratase / 3-hydroxybutyryl-CoA epimerase: F652_1991; 3-hydroxyacyl-CoA dehydrogenase / enoyl-CoA hydratase / 3-hydroxybutyryl-CoA epimerase / enoyl-CoA isomerase: F652_3630.
23) (S)-Hydroxyhexanoyl-CoA <=> 3-Oxohexanoyl-CoA. (S)-Hydroxyhexanoyl-CoA + NAD+ <=> 3-Oxohexanoyl-CoA + NADH + H+ (R04748, EC 1.1.1.35). Catalysed by 3-hydroxyacyl-CoA dehydrogenase / enoyl-CoA hydratase / 3-hydroxybutyryl-CoA epimerase: F652_1991; 3-hydroxyacyl-CoA dehydrogenase / enoyl-CoA hydratase / 3-hydroxybutyryl-CoA epimerase / enoyl-CoA isomerase: F652_3630.
24) 3-Oxohexanoyl-CoA <=> Butanoyl-CoA + Acetyl-CoA. Acetyl-CoA + Butanoyl-CoA <=> CoA + 3-Oxohexanoyl-CoA (R01177, EC 2.3.1.9). Catalysed by acetyl-CoA C-acetyltransferase: F652_2869.
25) Butanoyl-CoA <=> Crotonoyl-CoA. Butanoyl-CoA + FAD <=> FADH2 + Crotonoyl-CoA (R01175, EC 1.3.99.-). Catalysed by acyl-CoA dehydrogenase: F652_2432.
26) Crotonoyl-CoA <=> (S)-3-Hydroxybutanoyl-CoA. (S)-3-Hydroxybutanoyl-CoA <=> Crotonoyl-CoA + H2O (R03026, EC 4.2.1.17). Catalysed by enoyl-CoA hydratase: paaA; 3-hydroxyacyl-CoA dehydrogenase / enoyl-CoA hydratase / 3-hydroxybutyryl-CoA epimerase: F652_1991; 3-hydroxyacyl-CoA dehydrogenase / enoyl-CoA hydratase / 3-hydroxybutyryl-CoA epimerase / enoyl-CoA isomerase: F652_3630.
27) (S)-3-Hydroxybutanoyl-CoA <=> Acetoacetyl-CoA. (S)-3-Hydroxybutanoyl-CoA + NAD+ <=> Acetoacetyl-CoA + NADH + H+ (R01975, EC 1.1.1.35). Catalysed by 3-hydroxyacyl-CoA dehydrogenase / enoyl-CoA hydratase / 3-hydroxybutyryl-CoA epimerase: F652_1991; 3-hydroxyacyl-CoA dehydrogenase / enoyl-CoA hydratase / 3-hydroxybutyryl-CoA epimerase / enoyl-CoA isomerase: F652_3630.
28) Acetoacetyl-CoA <=> Acetyl-CoA. 2 Acetyl-CoA <=> CoA + Acetoacetyl-CoA (R00238, EC 2.3.1.9). Catalysed by acetyl-CoA C-acetyltransferase: F652_2869.

Tetrahydrofolate biosynthesis, GTP => THF (module M00126, complete in this genome)
1) GTP <=> Formamidopyrimidine nucleoside triphosphate. GTP + H2O <=> Formamidopyrimidine nucleoside triphosphate (R00428, EC 3.5.4.16). Catalysed by GTP cyclohydrolase IA: F652_533.
2) Formamidopyrimidine nucleoside triphosphate <=> 2,5-Diaminopyrimidine nucleoside triphosphate. Formamidopyrimidine nucleoside triphosphate + H2O <=> 2,5-Diaminopyrimidine nucleoside triphosphate + Formate (R05046, EC 3.5.4.16). Catalysed by GTP cyclohydrolase IA: F652_533.
3) 2,5-Diaminopyrimidine nucleoside triphosphate <=> 2,5-Diamino-6-(5'-triphosphoryl-3',4'-trihydroxy-2'-oxopentyl)-amino-4-oxopyrimidine (R05048, EC 3.5.4.16). Catalysed by GTP cyclohydrolase IA: F652_533.
4) 2,5-Diamino-6-(5'-triphosphoryl-3',4'-trihydroxy-2'-oxopentyl)-amino-4-oxopyrimidine <=> 7,8-Dihydroneopterin 3'-triphosphate. 7,8-Dihydroneopterin 3'-triphosphate + H2O <=> 2,5-Diamino-6-(5'-triphosphoryl-3',4'-trihydroxy-2'-oxopentyl)-amino-4-oxopyrimidine (R04639, EC 3.5.4.16). Catalysed by GTP cyclohydrolase IA: F652_533.
5) 7,8-Dihydroneopterin 3'-triphosphate <=> Dihydroneopterin phosphate. 7,8-Dihydroneopterin 3'-triphosphate + H2O <=> Dihydroneopterin phosphate + Diphosphate (R04638, EC 3.6.1.67). Catalysed by dihydroneopterin triphosphate diphosphatase: F652_1022.
6) Dihydroneopterin phosphate <=> 7,8-Dihydroneopterin. Reaction R04621.
- Alternative to steps 5-6: 7,8-Dihydroneopterin 3'-triphosphate <=> 7,8-Dihydroneopterin. 7,8-Dihydroneopterin 3'-triphosphate + 3 H2O <=> 7,8-Dihydroneopterin + 3 Orthophosphate (R04620, EC 3.1.3.1). Catalysed by alkaline phosphatase: F652_4225.
7) 7,8-Dihydroneopterin <=> 6-(Hydroxymethyl)-7,8-dihydropterin. 7,8-Dihydroneopterin <=> Glycolaldehyde + 6-(Hydroxymethyl)-7,8-dihydropterin (R03504, EC 4.1.2.25). Catalysed by 7,8-dihydroneopterin aldolase/epimerase/oxygenase: F652_4036.
8) 6-(Hydroxymethyl)-7,8-dihydropterin <=> 6-Hydroxymethyl-7,8-dihydropterin diphosphate. ATP + 6-(Hydroxymethyl)-7,8-dihydropterin <=> AMP + 6-Hydroxymethyl-7,8-dihydropterin diphosphate (R03503, EC 2.7.6.3). Catalysed by 2-amino-4-hydroxy-6-hydroxymethyldihydropteridine diphosphokinase: F652_2533.
9) From the product of step 7: 6-(Hydroxymethyl)-7,8-dihydropterin <=> Dihydropteroate. 6-(Hydroxymethyl)-7,8-dihydropterin + 4-Aminobenzoate <=> Dihydropteroate + H2O (R03066, EC 2.5.1.15). Catalysed by dihydropteroate synthase: F652_3919.
10) From the product of step 8: 6-Hydroxymethyl-7,8-dihydropterin diphosphate <=> Dihydropteroate. 6-Hydroxymethyl-7,8-dihydropterin diphosphate + 4-Aminobenzoate <=> Diphosphate + Dihydropteroate (R03067, EC 2.5.1.15). Catalysed by dihydropteroate synthase: F652_3919.
11) Dihydropteroate <=> Dihydrofolate. ATP + Dihydropteroate + L-Glutamate <=> ADP + Orthophosphate + Dihydrofolate (R02237, EC 6.3.2.12, 6.3.2.17). Catalysed by dihydrofolate synthase / folylpolyglutamate synthase: F652_1953.
12) Dihydrofolate <=> Tetrahydrofolate. Tetrahydrofolate + NAD+ <=> Dihydrofolate + NADH + H+ (R00936, EC 1.5.1.3). Catalysed by dihydrofolate reductase: F652_2640; dihydromonapterin reductase / dihydrofolate reductase: F652_1258. Alternatively: Tetrahydrofolate + NADP+ <=> Dihydrofolate + NADPH + H+ (R00939, EC 1.5.1.3). Catalysed by dihydrofolate reductase: F652_2640; dihydromonapterin reductase / dihydrofolate reductase: F652_1258.

Citrate cycle (TCA cycle, Krebs cycle) (module M00009, complete in this genome)
1) Acetyl-CoA + Oxaloacetate <=> Citrate. Citrate + CoA <=> Acetyl-CoA + H2O + Oxaloacetate (R00351, EC 2.3.3.1). Catalysed by citrate synthase: F652_382.
2) Citrate <=> Isocitrate. Citrate <=> cis-Aconitate + H2O (R01325, EC 4.2.1.3). Catalysed by aconitate hydratase: F652_1156; aconitate hydratase 2 / 2-methylisocitrate dehydratase: F652_2546. Then: Isocitrate <=> cis-Aconitate + H2O (R01900, EC 4.2.1.3). Catalysed by aconitate hydratase: F652_1156; aconitate hydratase 2 / 2-methylisocitrate dehydratase: F652_2546. Alternatively: Citrate <=> Isocitrate (R01324, EC 4.2.1.3). Catalysed by aconitate hydratase: F652_1156; aconitate hydratase 2 / 2-methylisocitrate dehydratase: F652_2546.
3) Isocitrate <=> 2-Oxoglutarate. Isocitrate + NADP+ <=> Oxalosuccinate + NADPH + H+ (R01899, EC 1.1.1.42). Catalysed by isocitrate dehydrogenase: F652_1099. Then: Oxalosuccinate <=> 2-Oxoglutarate + CO2 (R00268, EC 1.1.1.42). Catalysed by isocitrate dehydrogenase: F652_1099. Alternatively: Isocitrate + NADP+ <=> 2-Oxoglutarate + CO2 + NADPH + H+ (R00267, EC 1.1.1.42). Catalysed by isocitrate dehydrogenase: F652_1099.
4) 2-Oxoglutarate + Enzyme N6-(lipoyl)lysine => [Dihydrolipoyllysine-residue succinyltransferase] S-succinyldihydrolipoyllysine. 2-Oxoglutarate + Thiamin diphosphate <=> 3-Carboxy-1-hydroxypropyl-ThPP + CO2 (R00621, EC 1.2.4.2). Catalysed by 2-oxoglutarate dehydrogenase E1 component: F652_387. Then: 3-Carboxy-1-hydroxypropyl-ThPP + Enzyme N6-(lipoyl)lysine <=> [Dihydrolipoyllysine-residue succinyltransferase] S-succinyldihydrolipoyllysine + Thiamin diphosphate (R03316, EC 1.2.4.2). Catalysed by 2-oxoglutarate dehydrogenase E1 component: F652_387. Alternatively: 2-Oxoglutarate + Enzyme N6-(lipoyl)lysine <=> [Dihydrolipoyllysine-residue succinyltransferase] S-succinyldihydrolipoyllysine + CO2 (R01700, EC 1.2.4.2). Catalysed by 2-oxoglutarate dehydrogenase E1 component: F652_387.
5) [Dihydrolipoyllysine-residue succinyltransferase] S-succinyldihydrolipoyllysine => Succinyl-CoA + Enzyme N6-(dihydrolipoyl)lysine. Succinyl-CoA + Enzyme N6-(dihydrolipoyl)lysine <=> CoA + [Dihydrolipoyllysine-residue succinyltransferase] S-succinyldihydrolipoyllysine (R02570, EC 2.3.1.61). Catalysed by 2-oxoglutarate dehydrogenase E2 component (dihydrolipoamide succinyltransferase): F652_388.
6) Enzyme N6-(dihydrolipoyl)lysine <=> Enzyme N6-(lipoyl)lysine. Enzyme N6-(dihydrolipoyl)lysine + NAD+ <=> Enzyme N6-(lipoyl)lysine + NADH + H+ (R07618, EC 1.8.1.4). Catalysed by dihydrolipoyl dehydrogenase: F652_2548, F652_3524.
7) Succinyl-CoA <=> Succinate. ATP + Succinate + CoA <=> ADP + Orthophosphate + Succinyl-CoA (R00405, EC 6.2.1.5). Catalysed by succinyl-CoA synthetase alpha subunit: F652_390; succinyl-CoA synthetase beta subunit: F652_389.
8) Succinate <=> Fumarate. Quinone + Succinate <=> Hydroquinone + Fumarate (R02164, EC 1.3.5.1). Catalysed by succinate dehydrogenase flavoprotein subunit: F652_385; succinate dehydrogenase iron-sulfur subunit: F652_386; succinate dehydrogenase cytochrome b subunit: F652_383; succinate dehydrogenase membrane anchor subunit: F652_384; succinate dehydrogenase flavoprotein subunit: F652_3853; succinate dehydrogenase iron-sulfur subunit: F652_3852; succinate dehydrogenase subunit C: F652_3851; succinate dehydrogenase subunit D: F652_3850.
9) Fumarate <=> (S)-Malate. (S)-Malate <=> Fumarate + H2O (R01082, EC 4.2.1.2). Catalysed by fumarate hydratase, class I: F652_1651; fumarate hydratase, class II: F652_1305; fumarate hydratase E: F652_1870.
10) (S)-Malate <=> Oxaloacetate. (S)-Malate + NAD+ <=> Oxaloacetate + NADH + H+ (R00342, EC 1.1.1.37). Catalysed by malate dehydrogenase: F652_3905. Alternatively: (S)-Malate + Quinone <=> Oxaloacetate + Hydroquinone (R00361, EC 1.1.5.4). Catalysed by malate dehydrogenase (quinone): F652_895.

De novo purine biosynthesis, PRPP + glutamine => IMP (module M00048, complete in this genome)
1) 5-Phospho-alpha-D-ribose 1-diphosphate + L-Glutamine <=> 5-Phosphoribosylamine. 5-Phosphoribosylamine + Diphosphate + L-Glutamate <=> L-Glutamine + 5-Phospho-alpha-D-ribose 1-diphosphate + H2O (R01072, EC 2.4.2.14). Catalysed by amidophosphoribosyltransferase: F652_1950.
2) 5-Phosphoribosylamine <=> 5'-Phosphoribosylglycinamide. ATP + 5-Phosphoribosylamine + Glycine <=> ADP + Orthophosphate + 5'-Phosphoribosylglycinamide (R04144, EC 6.3.4.13). Catalysed by phosphoribosylamine---glycine ligase: F652_3662.
3) 5'-Phosphoribosylglycinamide <=> 5'-Phosphoribosyl-N-formylglycinamide. 10-Formyltetrahydrofolate + 5'-Phosphoribosylglycinamide <=> Tetrahydrofolate + 5'-Phosphoribosyl-N-formylglycinamide (R04325, EC 2.1.2.2). Catalysed by phosphoribosylglycinamide formyltransferase 1: F652_2185. Alternatively: Formate + ATP + 5'-Phosphoribosylglycinamide <=> ADP + Orthophosphate + 5'-Phosphoribosyl-N-formylglycinamide (R06974, EC 6.3.1.21). Catalysed by phosphoribosylglycinamide formyltransferase 2: F652_1413.
4) 5'-Phosphoribosyl-N-formylglycinamide <=> 2-(Formamido)-N1-(5'-phosphoribosyl)acetamidine. ATP + 5'-Phosphoribosyl-N-formylglycinamide + L-Glutamine + H2O <=> ADP + Orthophosphate + 2-(Formamido)-N1-(5'-phosphoribosyl)acetamidine + L-Glutamate (R04463, EC 6.3.5.3). Catalysed by phosphoribosylformylglycinamidine synthase: F652_2440.
5) 2-(Formamido)-N1-(5'-phosphoribosyl)acetamidine <=> Aminoimidazole ribotide. ATP + 2-(Formamido)-N1-(5'-phosphoribosyl)acetamidine <=> ADP + Orthophosphate + Aminoimidazole ribotide (R04208, EC 6.3.3.1). Catalysed by phosphoribosylformylglycinamidine cyclo-ligase: F652_2184.
6) Aminoimidazole ribotide <=> 5-Carboxyamino-1-(5-phospho-D-ribosyl)imidazole. ATP + Aminoimidazole ribotide + HCO3- <=> ADP + Orthophosphate + 5-Carboxyamino-1-(5-phospho-D-ribosyl)imidazole (R07404, EC 6.3.4.18). Catalysed by 5-(carboxyamino)imidazole ribonucleotide synthase: F652_249.
7) 5-Carboxyamino-1-(5-phospho-D-ribosyl)imidazole <=> 1-(5-Phospho-D-ribosyl)-5-amino-4-imidazolecarboxylate (R07405, EC 5.4.99.18). Catalysed by 5-(carboxyamino)imidazole ribonucleotide mutase: F652_250.
8) 1-(5-Phospho-D-ribosyl)-5-amino-4-imidazolecarboxylate <=> 1-(5'-Phosphoribosyl)-5-amino-4-(N-succinocarboxamide)-imidazole. ATP + 1-(5-Phospho-D-ribosyl)-5-amino-4-imidazolecarboxylate + L-Aspartate <=> ADP + Orthophosphate + 1-(5'-Phosphoribosyl)-5-amino-4-(N-succinocarboxamide)-imidazole (R04591, EC 6.3.2.6). Catalysed by phosphoribosylaminoimidazole-succinocarboxamide synthase: F652_2102.
9) 1-(5'-Phosphoribosyl)-5-amino-4-(N-succinocarboxamide)-imidazole <=> 1-(5'-Phosphoribosyl)-5-amino-4-imidazolecarboxamide. 1-(5'-Phosphoribosyl)-5-amino-4-(N-succinocarboxamide)-imidazole <=> Fumarate + 1-(5'-Phosphoribosyl)-5-amino-4-imidazolecarboxamide (R04559, EC 4.3.2.2). Catalysed by adenylosuccinate lyase: F652_1089.
10) 1-(5'-Phosphoribosyl)-5-amino-4-imidazolecarboxamide <=> 1-(5'-Phosphoribosyl)-5-formamido-4-imidazolecarboxamide. 10-Formyltetrahydrofolate + 1-(5'-Phosphoribosyl)-5-amino-4-imidazolecarboxamide <=> Tetrahydrofolate + 1-(5'-Phosphoribosyl)-5-formamido-4-imidazolecarboxamide (R04560, EC 2.1.2.3). Catalysed by phosphoribosylaminoimidazolecarboxamide formyltransferase / IMP cyclohydrolase: F652_3663.
11) 1-(5'-Phosphoribosyl)-5-formamido-4-imidazolecarboxamide <=> IMP. IMP + H2O <=> 1-(5'-Phosphoribosyl)-5-formamido-4-imidazolecarboxamide (R01127, EC 3.5.4.10). Catalysed by phosphoribosylaminoimidazolecarboxamide formyltransferase / IMP cyclohydrolase: F652_3663.

Valine/isoleucine biosynthesis, pyruvate => valine / 2-oxobutanoate => isoleucine (module M00019, complete in this genome)
1) Pyruvate <=> (S)-2-Acetolactate. (S)-2-Acetolactate + CO2 <=> 2 Pyruvate (R00226, EC 2.2.1.6). Catalysed by acetolactate synthase I/II/III large subunit: F652_2589, F652_4150; acetolactate synthase I/III small subunit: F652_2588; acetolactate synthase II small subunit: F652_3537.
2) (S)-2-Acetolactate <=> 3-Hydroxy-3-methyl-2-oxobutanoic acid (R05071, EC 1.1.1.86). Catalysed by ketol-acid reductoisomerase: F652_3542.
3) 3-Hydroxy-3-methyl-2-oxobutanoic acid => (R)-2,3-Dihydroxy-3-methylbutanoate. (R)-2,3-Dihydroxy-3-methylbutanoate + NADP+ <=> 3-Hydroxy-3-methyl-2-oxobutanoic acid + NADPH + H+ (R04440, EC 1.1.1.86). Catalysed by ketol-acid reductoisomerase: F652_3542.
- Alternative to steps 2-3: (S)-2-Acetolactate => (R)-2,3-Dihydroxy-3-methylbutanoate. (R)-2,3-Dihydroxy-3-methylbutanoate + NADP+ <=> (S)-2-Acetolactate + NADPH + H+ (R04439, EC 1.1.1.86). Catalysed by ketol-acid reductoisomerase: F652_3542.
4) (R)-2,3-Dihydroxy-3-methylbutanoate <=> 3-Methyl-2-oxobutanoic acid. (R)-2,3-Dihydroxy-3-methylbutanoate <=> 3-Methyl-2-oxobutanoic acid + H2O (R04441, EC 4.2.1.9). Catalysed by dihydroxy-acid dehydratase: F652_2946.
5) 3-Methyl-2-oxobutanoic acid <=> L-Valine. L-Valine + 2-Oxoglutarate <=> 3-Methyl-2-oxobutanoic acid + L-Glutamate (R01214, EC 2.6.1.42). Catalysed by branched-chain amino acid aminotransferase: F652_3538.
